Cardiolipin Biosynthesis CL(18:2(9Z,12Z)/18:1(9Z)/20:5(5Z,8Z,11Z,14Z,17Z)/18:4(6Z,9Z,12Z,15Z)) (PW300934)

Organism: Mus musculus
Category: Metabolic
Propagated by homology from PW219221

Description:
Cardiolipin (CL) is an important component of the inner mitochondrial membrane where it constitutes about 20% of the total lipid composition. It is essential for the optimal function of numerous enzymes that are involved in mitochondrial energy metabolism (Wikipedia). Cardiolipin biosynthesis occurs mainly in the mitochondria, but there also exists an alternative synthesis route for CDP-diacylglycerol that takes place in the endoplasmic reticulum. This second route may supplement this pathway. All membrane-localized enzymes are coloured dark green in the image. First, dihydroxyacetone phosphate (or glycerone phosphate) from glycolysis is used by the cytosolic enzyme glycerol-3-phosphate dehydrogenase [NAD(+)] to synthesize sn-glycerol 3-phosphate. Second, the mitochondrial outer membrane enzyme glycerol-3-phosphate acyltransferase esterifies an acyl-group to the sn-1 position of sn-glycerol 3-phosphate to form 1-acyl-sn-glycerol 3-phosphate (lysophosphatidic acid or LPA). Third, the enzyme 1-acyl-sn-glycerol-3-phosphate acyltransferase converts LPA into phosphatidic acid (PA or 1,2-diacyl-sn-glycerol 3-phosphate) by esterifying an acyl-group to the sn-2 position of the glycerol backbone. PA is then transferred to the inner mitochondrial membrane to continue cardiolipin synthesis. Fourth, magnesium-dependent phosphatidate cytidylyltransferase catalyzes the conversion of PA into CDP-diacylglycerol. Fifth, CDP-diacylglycerol--glycerol-3-phosphate 3-phosphatidyltransferase synthesizes phosphatidylglycerophosphate (PGP). Sixth, phosphatidylglycerophosphatase and protein-tyrosine phosphatase dephosphorylates PGP to form phosphatidylglycerol (PG). Last, cardiolipin synthase catalyzes the synthesis of cardiolipin by transferring a phosphatidyl group from a second CDP-diacylglycerol to PG. It requires a divalent metal cation cofactor.

Reactions among these elements:
1. Dihydroxyacetone phosphate + NADH => Glycerol 3-phosphate + NAD; catalyst: Glycerol-3-phosphate dehydrogenase [NAD(+)], cytoplasmic (Gpd1)
2. Linoleoyl-CoA + Glycerol 3-phosphate => Coenzyme A + LysoPA(18:2(9Z,12Z)/0:0); catalyst: Glycerol-3-phosphate acyltransferase (Gpam), glycerol-3-phosphate acyltransferase
3. LysoPA(18:2(9Z,12Z)/0:0) + Oleoyl-CoA => PA(18:2(9Z,12Z)/18:1(9Z)) + Coenzyme A; catalyst: 1-Acyl-sn-glycerol-3-phosphate acyltransferase epsilon (Agpat5)
4. Cytidine triphosphate + PA(18:2(9Z,12Z)/18:1(9Z)) => Pyrophosphate + CDP-DG(18:2(9Z,12Z)/18:1(9Z)); catalyst: Phosphatidate cytidylyltransferase 2 (Cds2)
5. CDP-DG(18:2(9Z,12Z)/18:1(9Z)) + Glycerol 3-phosphate => PGP(18:2(9Z,12Z)/18:1(9Z)) + Cytidine monophosphate; catalyst: CDP-diacylglycerol--glycerol-3-phosphate 3-phosphatidyltransferase, mitochondrial (Pgs1)

Proteins:
Glycerol-3-phosphate dehydrogenase [NAD(+)], cytoplasmic (Gpd1, P13707); Glycerol-3-phosphate dehydrogenase [NAD(+)], cytoplasmic (Gpd1, Q5DTS5); 1-Acyl-sn-glycerol-3-phosphate acyltransferase epsilon (Agpat5, Q9D1E8); 1-acyl-sn-glycerol-3-phosphate acyltransferase epsilon (Agpat5, Q8CGN6); Phosphatidate cytidylyltransferase 2 (Cds2, Q99L43); Phosphatidate cytidylyltransferase 2 (Cds2, Q6NSU1); CDP-diacylglycerol--glycerol-3-phosphate 3-phosphatidyltransferase, mitochondrial (Pgs1, Q8BHF7); CDP-diacylglycerol--glycerol-3-phosphate 3-phosphatidyltransferase, mitochondrial (Pgs1, Q8R4R7); Phosphatidylglycerophosphatase and protein-tyrosine phosphatase 1 (Ptpmt1, Q66GT5); Phosphatidylglycerophosphatase and protein-tyrosine phosphatase 1 (Ptpmt1, Q9D622); Glycerol-3-phosphate acyltransferase; Cardiolipin synthase

Genes in the diagram:
Gpam, Crls1

Metabolites:
CDP-DG(18:2(9Z,12Z)/18:1(9Z)); Coenzyme A; Cytidine monophosphate; Cytidine triphosphate; Dihydroxyacetone phosphate; Glycerol 3-phosphate; Hydrogen Ion; Linoleoyl-CoA; LysoPA(18:2(9Z,12Z)/0:0); NAD; NADH; Oleoyl-CoA; PA(18:2(9Z,12Z)/18:1(9Z)); PG(16:0/16:0); PGP(18:2(9Z,12Z)/18:1(9Z)); Phosphate; Pyrophosphate; Water